lane122s000720_shovill (franciscozorrilla/soil_auxo): Glutamate metabolism
Organism: an organism or community that the file does not name
5 reactions and 8 genes.
The model file names no subsystems; reactions are grouped by the subsystem or pathway that their identifiers have in BiGG, VMH, KEGG or MetaCyc, so a group may be only a fragment of its pathway.

- L-Glutamine + H2O -> L-Glutamate + Ammonium in the periplasm. Glutaminase (EC 1.4.1.13, 1.4.7.1, 3.5.1.2, 3.5.1.38, 4.3.3.6, 6.3.4.2, 6.3.5.2, 6.3.5.4, 6.3.5.5), encoded by contig00003_339.
- ATP + L-Glutamate + Ammonium -> ADP + L-Glutamine + H+ + Phosphate in the cytosol. Glutamine synthetase (EC 6.3.1.2), encoded by contig00001_897.
- L-Glutamine + H2O -> L-Glutamate + Ammonium in the cytosol. Glutaminase (EC 1.4.1.13, 1.4.7.1, 3.5.1.2, 3.5.1.38, 4.3.3.6, 6.3.4.2, 6.3.5.2, 6.3.5.4, 6.3.5.5), encoded by contig00001_631 or contig00003_365.
- L-Glutamate + H2O + NAD+ <-> 2-Oxoglutarate + H+ + NADH + Ammonium in the cytosol. Glutamate dehydrogenase  NAD (EC 1.4.1.2, 1.4.1.3, 1.4.1.4), encoded by contig00001_1478 or contig00005_24.
- 2-Oxoglutarate + L-Glutamine + H+ + NADPH -> 2 L-Glutamate + NADP+ in the cytosol. Glutamate synthase (NADPH) (EC 1.4.1.13), encoded by contig00001_1005 and contig00001_1006.